Transport, extracellular in Pelosinus fermentans JBW45
Subsystem of KBase model GCF_000271665.2, a genome-scale metabolic model of Pelosinus fermentans JBW45. It holds 4 reactions and 5 genes.
The model file names no subsystems; reactions are grouped by the subsystem or pathway that their identifiers have in BiGG, VMH, KEGG or MetaCyc, so a group may be only a fragment of its pathway.

1. L-lactate reversible transport via proton symport
   H+ [extracellular space] + L-Lactate [extracellular space] <=> H+ [cytosol] + L-Lactate [cytosol]
   Genes: JBW_RS07285 and JBW_RS08185

2. L-lysine reversible transport via proton symport
   L-Lysine [extracellular space] + H+ [extracellular space] <=> L-Lysine [cytosol] + H+ [cytosol]
   Genes: JBW_RS13450 and JBW_RS08255

3. phosphate transport in/out via three Na+ symporter, EC 2.A.58.-.-
   Phosphate [extracellular space] + 3 Na+ [extracellular space] <=> Phosphate [cytosol] + 3 Na+ [cytosol]
   Genes: JBW_RS09560

4. calcium transport in/out via proton antiporter, EC 2.A.19.-.-
   Ca2+ [extracellular space] + H+ [cytosol] => Ca2+ [cytosol] + H+ [extracellular space]

Genes: JBW_RS07285, JBW_RS08185, JBW_RS13450, JBW_RS08255, JBW_RS09560